Cardiolipin Biosynthesis CL(22:5(7Z,10Z,13Z,16Z,19Z)/22:5(4Z,7Z,10Z,13Z,16Z)/14:0/18:0) (SMP0340915)

Organism: Mus musculus
Category: Metabolite Pathway / Metabolic

Summary:
Cardiolipin (CL) is an important component of the inner mitochondrial membrane where it constitutes about 20% of the total lipid composition. It is essential for the optimal function of numerous enzymes that are involved in mitochondrial energy metabolism (Wikipedia). Cardiolipin biosynthesis occurs mainly in the mitochondria, but there also exists an alternative synthesis route for CDP-diacylglycerol that takes place in the endoplasmic reticulum. This second route may supplement this pathway. All membrane-localized enzymes are coloured dark green in the image. First, dihydroxyacetone phosphate (or glycerone phosphate) from glycolysis is used by the cytosolic enzyme glycerol-3-phosphate dehydrogenase [NAD(+)] to synthesize sn-glycerol 3-phosphate. Second, the mitochondrial outer membrane enzyme glycerol-3-phosphate acyltransferase esterifies an acyl-group to the sn-1 position of sn-glycerol 3-phosphate to form 1-acyl-sn-glycerol 3-phosphate (lysophosphatidic acid or LPA). Third, the enzyme 1-acyl-sn-glycerol-3-phosphate acyltransferase converts LPA into phosphatidic acid (PA or 1,2-diacyl-sn-glycerol 3-phosphate) by esterifying an acyl-group to the sn-2 position of the glycerol backbone. PA is then transferred to the inner mitochondrial membrane to continue cardiolipin synthesis. Fourth, magnesium-dependent phosphatidate cytidylyltransferase catalyzes the conversion of PA into CDP-diacylglycerol. Fifth, CDP-diacylglycerol--glycerol-3-phosphate 3-phosphatidyltransferase synthesizes phosphatidylglycerophosphate (PGP). Sixth, phosphatidylglycerophosphatase and protein-tyrosine phosphatase dephosphorylates PGP to form phosphatidylglycerol (PG). Last, cardiolipin synthase catalyzes the synthesis of cardiolipin by transferring a phosphatidyl group from a second CDP-diacylglycerol to PG. It requires a divalent metal cation cofactor.

References:
PMID 3027100, PMID 3755721, PMID 3015943, PMID 1721057, PMID 16682971, PMID 16141072